GCF_964250425.1 (pascalaldo/bigg_models_data): Stickland Reaction
Organism: an organism or community that the file does not name
3 reactions and 3 genes.
The model file names no subsystems; reactions are grouped by the subsystem or pathway that their identifiers have in BiGG, VMH, KEGG or MetaCyc, so a group may be only a fragment of its pathway.

1. D-alanine transaminase (ALATA_D), EC 2.6.1.21
   2-Oxoglutarate + D-Alanine <-> D-Glutamate + Pyruvate  (cytosol)
   Genes: CLOINNGCF_964250425_06930 or CLOINNGCF_964250425_07010

2. OIVD2E
   (S)-3-Methyl-2-oxopentanoate + CoA + 4 H+ + NAD+ -> CO2 + 2-methylbutanoyl-CoA + NADH  (cytosol)

3. SR5
   Glycine betaine + Phosphate + Reduced thioredoxin + H+ -> Acetyl phosphate + H2O + Trimethylamine + Oxidized thioredoxin  (cytosol)
   Genes: CLOINNGCF_964250425_04035

Genes: CLOINNGCF_964250425_06930, CLOINNGCF_964250425_07010, CLOINNGCF_964250425_04035